1287066.3 (emmamglass/PATHGENN): Ubiquinone and other terpenoid-quinone biosynthesis
Organism: Enterococcus faecalis DENG1
21 reactions and 18 genes.
The model file names no subsystems; reactions are grouped by the subsystem or pathway that their identifiers have in BiGG, VMH, KEGG or MetaCyc, so a group may be only a fragment of its pathway.
Gene identifiers with a prefix, such as pfu:PF0522, appear to be sequence matches in KEGG and can belong to other species.

reaction | equation | compartment | EC | gene rule | PMID
Tyrosine Transaminase | L-Tyrosine + 2-Oxoglutarate <-> p-hydroxyphenylpyruvate + L-Glutamate | cytosol | 2.6.1.1, 2.6.1.5, 2.6.1.57 | pfu:PF0522 or mdv:C5Q96_00430 | -
R05614 | 2-Octaprenyl-3-methyl-5-hydroxy-6-methoxy-1,4-benzoquinone + S-Adenosyl-L-methionine <-> Ubiquinone-8 + S-Adenosyl-homocysteine + 3 H+ | cytosol | 2.1.1.64 | hhf:E2K99_18810 or azo:azo2673 or iva:Isova_2413 | -
S-Adenosyl-L-Methionine:3-(All-Trans-Octaprenyl)Benzene-1,2-Diol 2-O-Methyltransferase | 2-Octaprenyl-6-hydroxyphenol + S-Adenosyl-L-methionine <-> 2-Octaprenyl-6-methoxyphenol + S-Adenosyl-homocysteine + H+ | cytosol | 2.1.1.222 | hhf:E2K99_18810 or azo:azo2673 or iva:Isova_2413 | -
S-Adenosyl-L-Methionine:3-Polyprenylcatechol 1-O-Methyltransferase; | 3-Polyprenylcatechol + S-Adenosyl-L-methionine <-> 2-Polyprenyl-6-methoxyphenol + S-Adenosyl-homocysteine + H+ | cytosol | 2.1.1.-, 2.1.1.222 | hhf:E2K99_18810 or azo:azo2673 or iva:Isova_2413 | -
R08781 | 2-Polyprenyl-3-methyl-5-hydroxy-6-methoxy-1,4-benzoquinone + S-Adenosyl-L-methionine <-> Q + S-Adenosyl-homocysteine | cytosol | 2.1.1.114, 2.1.1.64 | hhf:E2K99_18810 or azo:azo2673 or iva:Isova_2413 | -
R08774 | 2-Polyprenyl-6-methoxy-1,4-benzoquinone + S-Adenosyl-L-methionine <-> 2-Polyprenyl-3-methyl-6-methoxy-1,4-benzoquinone + S-Adenosyl-homocysteine + H+ | cytosol | 2.1.1.201 | lga:LGAS_0051 or tmm:Tmari_1396 | -
S-Adenosyl-L-Methione:Demethylmenaquinone Methyltransferase | S-Adenosyl-L-methionine + 2dmmq7 <-> S-Adenosyl-homocysteine + H+ + mql7 | cytosol | 2.1.1.163 | lga:LGAS_0051 or tmm:Tmari_1396 | -
S-adenosyl-L-methione:demethylmenaquinol methyltransferase | Demethylmenaquinol + S-Adenosyl-L-methionine <-> S-Adenosyl-homocysteine + H+ + Menaquinol | cytosol | 2.1.1.163 | lga:LGAS_0051 or tmm:Tmari_1396 | -
Nadh:Menaquinone Oxidoreductase | mql7 + NADH + H+ <-> Menaquinol + NAD | cytosol | 1.6.5.2 | dgi:Desgi_2643 | -
Menf | Chorismate <-> Isochorismate | cytosol | 5.4.4.2, 5.4.99.6 | efa:EF0447 | -
Sephchc Synthase | Isochorismate + 2-Oxoglutarate + H+ -> CO2 + 2-Succinyl-5-enolpyruvyl-6-hydroxy-3-cyclohexene-1-carboxylate | cytosol | 2.2.1.9 | efi:OG1RF_10333 | -
5-Enolpyruvoyl-6-Hydroxy-2-Succinylcyclohex-3-Ene-1-Carboxylate Pyruvate-Lyase [(1R,6R)-6-Hydroxy-2-Succinylcyclohexa-2,4-Diene-1-Carboxylate-Forming] | 2-Succinyl-5-enolpyruvyl-6-hydroxy-3-cyclohexene-1-carboxylate -> SHCHC + Pyruvate | cytosol | 4.2.99.20 | efi:OG1RF_10334 | -
(1R,6R)-6-hydroxy-2-succinylcyclohexa-2,4-diene-1-carboxylate hydrolyase (2-succinylbenzoate-forming) | SHCHC -> H2O + Succinylbenzoate | cytosol | 4.2.1.113 | efi:OG1RF_10335 | -
O-Succinylbenzoate:CoA ligase (AMP-forming) | Succinylbenzoate + ATP + CoA -> Succinylbenzoyl-CoA + PPi + AMP + H+ | cytosol | 6.2.1.26 | efn:DENG_00432 | -
Naphthoate Synthase | H+ + Succinylbenzoyl-CoA <-> H2O + 1,4-Dihydroxy-2-naphthoyl-CoA | cytosol | 4.1.3.36 | efs:EFS1_0325 | -
1,4-dihydroxy-2-naphthoyl-CoA hydrolase | 1,4-Dihydroxy-2-naphthoyl-CoA + H2O -> CoA + H+ + 1-4-Dihydroxy-2-naphthoate | cytosol | 3.1.2.28 | efd:EFD32_0375 | -
rxn04673 | 1-4-Dihydroxy-2-naphthoate + Phytyl diphosphate -> Demethylphylloquinone + CO2 + PPi + 2 H+ | cytosol | 2.5.1.- | efa:EF2056 or efl:EF62_0308 | -
rxn04674 | S-Adenosyl-L-methionine + Demethylphylloquinone -> Vitamin K1 + S-Adenosyl-homocysteine + H+ | cytosol | 2.1.1.163 | lga:LGAS_0051 or tmm:Tmari_1396 | -
rxn03397_c | 2-Octaprenyl-6-methoxy-1,4-benzoquinone + S-Adenosyl-L-methionine -> 2-Octaprenyl-3-methyl-6-methoxy-1,4-benzoquinone + S-Adenosyl-homocysteine + H+ | cytosol | 2.1.1.201 | lga:LGAS_0051 or tmm:Tmari_1396 | -
RXN-2562 | delta-Tocopherol + S-Adenosyl-L-methionine -> beta-Tocopherol + S-Adenosyl-homocysteine + H+ | cytosol | 2.1.1.95 | mmt:Metme_4393 | -
S-adenosyl-L-methionine:gamma-tocopherol 5-O-methyltransferase | gamma-Tocopherol + S-Adenosyl-L-methionine -> Vitamin E + S-Adenosyl-homocysteine + H+ | cytosol | 2.1.1.95 | mmt:Metme_4393 | -

Genes: efa:EF2056, efl:EF62_0308, pfu:PF0522, mdv:C5Q96_00430, hhf:E2K99_18810, azo:azo2673, iva:Isova_2413, efi:OG1RF_10334, dgi:Desgi_2643, efi:OG1RF_10333, efn:DENG_00432, efa:EF0447, lga:LGAS_0051, tmm:Tmari_1396, efd:EFD32_0375, efs:EFS1_0325, mmt:Metme_4393, efi:OG1RF_10335